Biosynthesis of secondary metabolites - Bacillus amyloliquefaciens LL3 (part 3 of 3)
KEGG pathway bql01110
Organism: Bacillus amyloliquefaciens LL3 (Prokaryotes > Bacteria > Bacilli > Bacillus)
Projected from a reference pathway through KEGG orthologs, so not all of it need apply to this organism.

[Further reactions]
  1,2-Diacyl-sn-glycerol <=> Phosphatidate. ATP + 1,2-Diacyl-sn-glycerol <=> ADP + Phosphatidate (R02240, EC 2.7.1.107). Catalysed by diacylglycerol kinase (ATP): dgkB (LL3_00716).
  ADP <=> ATP. ATP + NDP <=> ADP + Nucleoside triphosphate (R00331, EC 2.7.4.6). Catalysed by nucleoside-diphosphate kinase: ndk (LL3_02458).
  L-Ornithine <=> L-Glutamate 5-semialdehyde. L-Ornithine + 2-Oxoglutarate <=> L-Glutamate 5-semialdehyde + L-Glutamate (R00667, EC 2.6.1.13). Catalysed by ornithine--oxo-acid transaminase: rocD (LL3_04169).
  L-Glutamate 5-semialdehyde <=> L-Glutamyl 5-phosphate. L-Glutamate 5-semialdehyde + Orthophosphate + NADP+ <=> L-Glutamyl 5-phosphate + NADPH + H+ (R03313, EC 1.2.1.41). Catalysed by glutamate-5-semialdehyde dehydrogenase: proA (LL3_01412).
  N-Acetyl-L-glutamate 5-semialdehyde <=> N-Acetyl-L-glutamate 5-phosphate. N-Acetyl-L-glutamate 5-semialdehyde + Orthophosphate + NADP+ <=> N-Acetyl-L-glutamate 5-phosphate + NADPH + H+ (R03443, EC 1.2.1.38). Catalysed by N-acetyl-gamma-glutamyl-phosphate reductase: argC (LL3_01198).
  S-Adenosylmethioninamine + Putrescine <=> Spermidine. S-Adenosylmethioninamine + Putrescine <=> 5'-Methylthioadenosine + Spermidine (R01920, EC 2.5.1.16). Catalysed by spermidine synthase: speE (LL3_03886).
  sn-Glycerol 3-phosphate <=> Glycerone phosphate. sn-Glycerol 3-phosphate + NAD+ <=> Glycerone phosphate + NADH + H+ (R00842, EC 1.1.1.94). Catalysed by glycerol-3-phosphate dehydrogenase (NAD(P)+): gpsA (LL3_02468).
  sn-Glycerol 3-phosphate <=> Glycerone phosphate. sn-Glycerol 3-phosphate + NADP+ <=> Glycerone phosphate + NADPH + H+ (R00844, EC 1.1.1.94). Catalysed by glycerol-3-phosphate dehydrogenase (NAD(P)+): gpsA.
  sn-Glycerol 3-phosphate <=> Glycerone phosphate. sn-Glycerol 3-phosphate + FAD <=> Glycerone phosphate + FADH2 (R00848, EC 1.1.5.3). Catalysed by glycerol-3-phosphate dehydrogenase: glpD (LL3_01011).
  sn-Glycerol 3-phosphate <=> 1-Acyl-sn-glycerol 3-phosphate. Acyl phosphate + sn-Glycerol 3-phosphate <=> 1-Acyl-sn-glycerol 3-phosphate + Orthophosphate (R12241, EC 2.3.1.275). Catalysed by acyl phosphate:glycerol-3-phosphate acyltransferase: plsY (LL3_01980).
  D-Ribulose 5-phosphate <=> D-Xylulose 5-phosphate (R01529, EC 5.1.3.1). Catalysed by ribulose-phosphate 3-epimerase: rpe (LL3_01739).
  2-Polyprenyl-6-methoxy-1,4-benzoquinone <=> 2-Polyprenyl-3-methyl-6-methoxy-1,4-benzoquinone. 2-Polyprenyl-6-methoxy-1,4-benzoquinone + S-Adenosyl-L-methionine <=> 2-Polyprenyl-3-methyl-6-methoxy-1,4-benzoquinone + S-Adenosyl-L-homocysteine (R08774). Catalysed by demethylmenaquinone methyltransferase / 2-methoxy-6-polyprenyl-1,4-benzoquinol methylase: menH.
  D-Fructose 6-phosphate <=> D-Fructose 1,6-bisphosphate. ATP + D-Fructose 6-phosphate <=> ADP + D-Fructose 1,6-bisphosphate (R00756, EC 2.7.1.11). Catalysed by 6-phosphofructokinase 1: pfkA (LL3_03007).
  D-Fructose 1,6-bisphosphate <=> Glycerone phosphate + D-Glyceraldehyde 3-phosphate (R01068, EC 4.1.2.13). Catalysed by fructose-bisphosphate aldolase, class II: fbaA (LL3_03860).
  D-Glyceraldehyde 3-phosphate <=> Glycerone phosphate (R01015, EC 5.3.1.1). Catalysed by triosephosphate isomerase (TIM): tpiA (LL3_03538).
  D-Glyceraldehyde 3-phosphate <=> 3-Phospho-D-glyceroyl phosphate. D-Glyceraldehyde 3-phosphate + Orthophosphate + NAD+ <=> 3-Phospho-D-glyceroyl phosphate + NADH + H+ (R01061, EC 1.2.1.12, 1.2.1.59). Catalysed by glyceraldehyde 3-phosphate dehydrogenase (phosphorylating): gapA (LL3_03541); glyceraldehyde-3-phosphate dehydrogenase (NAD(P)+) (phosphorylating): gapB (LL3_02990).
  D-Glyceraldehyde 3-phosphate <=> 3-Phospho-D-glyceroyl phosphate. D-Glyceraldehyde 3-phosphate + Orthophosphate + NADP+ <=> 3-Phospho-D-glyceroyl phosphate + NADPH + H+ (R01063, EC 1.2.1.59). Catalysed by glyceraldehyde-3-phosphate dehydrogenase (NAD(P)+) (phosphorylating): gapB.
  D-Glyceraldehyde 3-phosphate + D-Fructose 6-phosphate <=> D-Erythrose 4-phosphate + D-Xylulose 5-phosphate. D-Fructose 6-phosphate + D-Glyceraldehyde 3-phosphate <=> D-Erythrose 4-phosphate + D-Xylulose 5-phosphate (R01067, EC 2.2.1.1). Catalysed by transketolase: tkt (LL3_01961).
  D-Glyceraldehyde 3-phosphate + Sedoheptulose 7-phosphate <=> D-Xylulose 5-phosphate + D-Ribose 5-phosphate. Sedoheptulose 7-phosphate + D-Glyceraldehyde 3-phosphate <=> D-Ribose 5-phosphate + D-Xylulose 5-phosphate (R01641, EC 2.2.1.1). Catalysed by transketolase: tkt.
  D-Ribose 5-phosphate <=> 5-Phospho-alpha-D-ribose 1-diphosphate. ATP + D-Ribose 5-phosphate <=> AMP + 5-Phospho-alpha-D-ribose 1-diphosphate (R01049, EC 2.7.6.1). Catalysed by ribose-phosphate pyrophosphokinase: prs (LL3_00053).
  D-Ribose 5-phosphate <=> D-Ribulose 5-phosphate (R01056, EC 5.3.1.6). Catalysed by ribose 5-phosphate isomerase B: ywlF (LL3_03840).
  D-Glyceraldehyde 3-phosphate + Sedoheptulose 7-phosphate <=> D-Erythrose 4-phosphate + D-Fructose 6-phosphate. Sedoheptulose 7-phosphate + D-Glyceraldehyde 3-phosphate <=> D-Erythrose 4-phosphate + D-Fructose 6-phosphate (R08575, EC 2.2.1.2). Catalysed by transaldolase: ywjH (LL3_03859).
  D-Fructose 6-phosphate <=> D-Fructose 1,6-bisphosphate. D-Fructose 1,6-bisphosphate + H2O <=> D-Fructose 6-phosphate + Orthophosphate (R00762, EC 3.1.3.11). Catalysed by fructose-1,6-bisphosphatase II: glpX (LL3_03857); fructose-1,6-bisphosphatase III: fbp (LL3_04147).
  2-Oxoadipate <=> Glutaryl-CoA. 2-Oxoadipate + CoA + NAD+ <=> Glutaryl-CoA + CO2 + NADH + H+ (R01933, EC 1.2.1.-). Catalysed by dihydrolipoyl dehydrogenase: acoL, pdhD, lpdV; 2-oxoglutarate dehydrogenase E2 component (dihydrolipoamide succinyltransferase): odhB.
  Deacetylcephalosporin C <=> Cephalosporin C. Cephalosporin C + H2O <=> Deacetylcephalosporin C + Acetate (R03062, EC 3.1.1.41). Catalysed by cephalosporin-C deacetylase: cah (LL3_00299).
  Indole <=> L-Tryptophan. L-Serine + Indole <=> L-Tryptophan + H2O (R00674, EC 4.2.1.20). Catalysed by tryptophan synthase alpha chain: trpA; tryptophan synthase beta chain: trpB.
  S-Adenosyl-L-methionine <=> S-Adenosylmethioninamine. S-Adenosyl-L-methionine + H+ <=> S-Adenosylmethioninamine + CO2 (R00178, EC 4.1.1.50). Catalysed by S-adenosylmethionine decarboxylase: speD (LL3_02989).
  2,3,4,5-Tetrahydrodipicolinate <=> N-Acetyl-L-2-amino-6-oxopimelate. 2,3,4,5-Tetrahydrodipicolinate + Acetyl-CoA + H2O <=> N-Acetyl-L-2-amino-6-oxopimelate + CoA (R04364, EC 2.3.1.89). Catalysed by tetrahydrodipicolinate N-acetyltransferase: dapH (LL3_01522).
  L-Arginine <=> Urea + L-Ornithine. L-Arginine + H2O <=> L-Ornithine + Urea (R00551, EC 3.5.3.1). Catalysed by arginase: argI (LL3_04167).
  L-Arginine <=> Agmatine. L-Arginine <=> Agmatine + CO2 (R00566, EC 4.1.1.19). Catalysed by arginine decarboxylase: speA (LL3_01571).
  Agmatine <=> Putrescine. Agmatine + H2O <=> Putrescine + Urea (R01157, EC 3.5.3.11). Catalysed by agmatinase: speB (LL3_03885).
  Propanoyl-CoA <=> (S)-Methylmalonyl-CoA. ATP + Propanoyl-CoA + HCO3- <=> ADP + Orthophosphate + (S)-Methylmalonyl-CoA (R01859, EC 6.4.1.3). Catalysed by propionyl-CoA carboxylase beta subunit: yqjD (LL3_02580).
  Prephenate <=> 3-(4-Hydroxyphenyl)pyruvate. Prephenate + NAD+ <=> 3-(4-Hydroxyphenyl)pyruvate + CO2 + NADH + H+ (R01728, EC 1.3.1.12). Catalysed by prephenate dehydrogenase: tyrA (LL3_02446).
  Isocitrate <=> Oxalosuccinate. Isocitrate + NADP+ <=> Oxalosuccinate + NADPH + H+ (R01899, EC 1.1.1.42). Catalysed by isocitrate dehydrogenase: icd (LL3_03001).
  Oxalosuccinate <=> 2-Oxoglutarate. Oxalosuccinate <=> 2-Oxoglutarate + CO2 (R00268, EC 1.1.1.42). Catalysed by isocitrate dehydrogenase: icd.
  (S)-Malate <=> Fumarate. (S)-Malate <=> Fumarate + H2O (R01082, EC 4.2.1.2). Catalysed by fumarate hydratase, class II: fumC (LL3_03426).
  D-Glucose 1-phosphate <=> alpha-D-Glucose 6-phosphate (R00959, EC 5.4.2.2). Catalysed by phosphoglucomutase: pgcA (LL3_01012).
  alpha-D-Glucose 6-phosphate <=> beta-D-Glucose 6-phosphate (R02739, EC 5.3.1.9). Catalysed by glucose-6-phosphate isomerase: pgi (LL3_03202).
  beta-D-Glucose 6-phosphate <=> D-Glucono-1,5-lactone 6-phosphate. beta-D-Glucose 6-phosphate + NADP+ <=> D-Glucono-1,5-lactone 6-phosphate + NADPH + H+ (R02736, EC 1.1.1.363, 1.1.1.49). Catalysed by glucose-6-phosphate 1-dehydrogenase: zwf (LL3_02574).
  D-Glucono-1,5-lactone 6-phosphate <=> 6-Phospho-D-gluconate. D-Glucono-1,5-lactone 6-phosphate + H2O <=> 6-Phospho-D-gluconate (R02035, EC 3.1.1.31). Catalysed by 6-phosphogluconolactonase: ykgB (LL3_01403).
  6-Phospho-D-gluconate <=> D-Ribulose 5-phosphate. 6-Phospho-D-gluconate + NADP+ <=> D-Ribulose 5-phosphate + CO2 + NADPH + H+ (R01528, EC 1.1.1.44). Catalysed by 6-phosphogluconate dehydrogenase: gndA (LL3_02575).
  6-Phospho-D-gluconate <=> D-Ribulose 5-phosphate. 6-Phospho-D-gluconate + NAD+ <=> D-Ribulose 5-phosphate + CO2 + NADH + H+ (R10221, EC 1.1.1.343). Catalysed by 6-phosphogluconate dehydrogenase: gndA.
  beta-D-Glucose 6-phosphate <=> D-Glucono-1,5-lactone 6-phosphate. beta-D-Glucose 6-phosphate + NAD+ <=> D-Glucono-1,5-lactone 6-phosphate + NADH + H+ (R10907, EC 1.1.1.363). Catalysed by glucose-6-phosphate 1-dehydrogenase: zwf.
  alpha-D-Glucose 6-phosphate <=> beta-D-Fructose 6-phosphate (R02740, EC 5.3.1.9). Catalysed by glucose-6-phosphate isomerase: pgi.
  alpha-D-Glucose 6-phosphate <=> D-Fructose 6-phosphate (R13199, EC 5.3.1.9). Catalysed by glucose-6-phosphate isomerase: pgi.
  D-Glucose 1-phosphate <=> D-Glucose 6-phosphate (R08639, EC 5.4.2.2). Catalysed by phosphoglucomutase: pgcA.
  D-Glucose 6-phosphate <=> D-Glucose. ATP + D-Glucose <=> ADP + D-Glucose 6-phosphate (R00299, EC 2.7.1.2). Catalysed by glucokinase: glcK (LL3_02682).
  D-Gluconic acid <=> 6-Phospho-D-gluconate. ATP + D-Gluconic acid <=> ADP + 6-Phospho-D-gluconate (R01737, EC 2.7.1.12). Catalysed by gluconokinase: gntK (LL3_03554).
  D-Glucose 6-phosphate <=> D-Fructose 6-phosphate (R00771, EC 5.3.1.9). Catalysed by glucose-6-phosphate isomerase: pgi.
  1D-myo-Inositol 3-phosphate <=> myo-Inositol. 1D-myo-Inositol 3-phosphate + H2O <=> myo-Inositol + Orthophosphate (R01187, EC 3.1.3.25). Catalysed by myo-inositol-1(or 4)-monophosphatase: yktc (LL3_00158), suhB (LL3_01576).
  myo-Inositol <=> 2,4,6/3,5-Pentahydroxycyclohexanone. myo-Inositol + NAD+ <=> 2,4,6/3,5-Pentahydroxycyclohexanone + NADH + H+ (R01183, EC 1.1.1.18). Catalysed by myo-inositol 2-dehydrogenase / D-chiro-inositol 1-dehydrogenase: iolG (LL3_04105).
  Starch <=> Maltose + Dextrin. Starch <=> Dextrin + Maltose (R02112, EC 3.2.1.1). Catalysed by alpha-amylase: amyA (LL3_01723).
  Maltodextrin <=> Maltose. Maltodextrin + H2O <=> Maltose (R11262, EC 3.2.1.1). Catalysed by alpha-amylase: amyA.
  L-Homoserine <=> O-Succinyl-L-homoserine. Succinyl-CoA + L-Homoserine <=> CoA + O-Succinyl-L-homoserine (R01777, EC 2.3.1.46). Catalysed by homoserine O-succinyltransferase/O-acetyltransferase: metA (LL3_02196).
  O-Succinyl-L-homoserine <=> Succinate + L-Cystathionine. O-Succinyl-L-homoserine + L-Cysteine <=> L-Cystathionine + Succinate (R03260, EC 2.5.1.48). Catalysed by cystathionine gamma-synthase: metI (LL3_01275).
  Succinate <=> Succinyl-CoA. ATP + Succinate + CoA <=> ADP + Orthophosphate + Succinyl-CoA (R00405, EC 6.2.1.5). Catalysed by succinyl-CoA synthetase alpha subunit: sucD (LL3_01769); succinyl-CoA synthetase beta subunit: sucC (LL3_01768).
  Succinate <=> Fumarate. Quinone + Succinate <=> Hydroquinone + Fumarate (R02164, EC 1.3.5.1). Catalysed by succinate dehydrogenase flavoprotein subunit: sdhA (LL3_02932); succinate dehydrogenase iron-sulfur subunit: sdhB (LL3_02931); succinate dehydrogenase cytochrome b subunit: sdhC (LL3_02933).
  L-Threonine <=> 2-Oxobutanoate. L-Threonine <=> 2-Oxobutanoate + Ammonia (R00996, EC 4.3.1.19). Catalysed by threonine dehydratase: ilvA.
  Penicillin <=> 6-Aminopenicillanate. Penicillin + H2O <=> Carboxylate + 6-Aminopenicillanate (R02170, EC 3.5.1.11). Catalysed by penicillin V amidase: yxeI (LL3_04025).
  Penicillin <=> Penicilloic acid. Penicillin + H2O <=> Penicilloic acid (R06363, EC 3.5.2.6). Catalysed by beta-lactamase class A: penP (LL3_01297).
  Fe-coproporphyrin III <=> Coproporphyrin III. Fe-coproporphyrin III + 2 H+ <=> Coproporphyrin III + Fe2+ (R11329, EC 4.99.1.9). Catalysed by protoporphyrin/coproporphyrin ferrochelatase: hemH.
  Aminofructose 6-phosphate <=> Iminoerythrose 4-phosphate. Aminofructose 6-phosphate + D-Ribose 5-phosphate <=> Iminoerythrose 4-phosphate + Sedoheptulose 7-phosphate (R06590, EC 2.2.1.1). Catalysed by transketolase: tkt.
  AMP <=> ADP. ATP + AMP <=> 2 ADP (R00127, EC 2.7.4.3). Catalysed by adenylate kinase: adk (LL3_00137).
  IMP <=> 1-(5'-Phosphoribosyl)-5-formamido-4-imidazolecarboxamide. IMP + H2O <=> 1-(5'-Phosphoribosyl)-5-formamido-4-imidazolecarboxamide (R01127, EC 3.5.4.10). Catalysed by phosphoribosylaminoimidazolecarboxamide formyltransferase / IMP cyclohydrolase: purH (LL3_00694).
  IMP <=> Xanthosine 5'-phosphate. IMP + NAD+ + H2O <=> Xanthosine 5'-phosphate + NADH + H+ (R01130, EC 1.1.1.205). Catalysed by IMP dehydrogenase: guaB (LL3_00009).
  Xanthosine 5'-phosphate <=> Xanthine. Xanthosine 5'-phosphate + Diphosphate <=> Xanthine + 5-Phospho-alpha-D-ribose 1-diphosphate (R02142, EC 2.4.2.22, 2.4.2.8). Catalysed by hypoxanthine phosphoribosyltransferase: hprT (LL3_00070); xanthine phosphoribosyltransferase: xpt (LL3_02393).
  Xanthosine 5'-phosphate <=> Xanthosine. Xanthosine 5'-phosphate + H2O <=> Xanthosine + Orthophosphate (R02719, EC 3.1.3.5). Catalysed by 5'-nucleotidase: yhcR (LL3_01000), yunD (LL3_03314); 2',3'-cyclic-nucleotide 2'-phosphodiesterase / 3'-nucleotidase / 5'-nucleotidase: yfkN (LL3_00806).
  Xanthosine <=> Xanthine. Xanthosine + Orthophosphate <=> Xanthine + alpha-D-Ribose 1-phosphate (R02297, EC 2.4.2.1). Catalysed by purine-nucleoside phosphorylase: pupG (LL3_02533); purine-nucleoside phosphorylase: deoD (LL3_02141).
  L-Asparagine <=> L-Aspartate. L-Asparagine + H2O <=> L-Aspartate + Ammonia (R00485, EC 3.5.1.1). Catalysed by L-asparaginase: ansA (LL3_02544).
  Sulfate <=> Adenylyl sulfate. ATP + Sulfate <=> Diphosphate + Adenylyl sulfate (R00529, EC 2.7.7.4). Catalysed by sulfate adenylyltransferase: sat (LL3_01718).
  L-Asparagine <=> L-Aspartate. ATP + L-Aspartate + L-Glutamine + H2O <=> AMP + Diphosphate + L-Asparagine + L-Glutamate (R00578, EC 6.3.5.4). Catalysed by asparagine synthase (glutamine-hydrolysing): asnO (LL3_01167), asnB (LL3_03133).
  N-Acetylornithine <=> L-Ornithine. N-Acetylornithine + H2O <=> Acetate + L-Ornithine (R00669, EC 3.5.1.16). Catalysed by acetylornithine deacetylase: yodQ (LL3_02153).
  (S)-Lactate <=> Pyruvate. (S)-Lactate + NAD+ <=> Pyruvate + NADH + H+ (R00703, EC 1.1.1.27). Catalysed by L-lactate dehydrogenase: ldh (LL3_00288).
  Ethanol <=> Acetaldehyde. Ethanol + NADP+ <=> Acetaldehyde + NADPH + H+ (R00746, EC 1.1.1.2). Catalysed by alcohol dehydrogenase (NADP+): adhA (LL3_00510).
  Ethanol <=> Acetaldehyde. Ethanol + NAD+ <=> Acetaldehyde + NADH + H+ (R00754, EC 1.1.1.1). Catalysed by S-(hydroxymethyl)glutathione dehydrogenase / alcohol dehydrogenase: LL3_00311, adhB (LL3_00523); alcohol dehydrogenase, propanol-preferring: LL3_01930.
  5-Phosphoribosylamine <=> 5-Phospho-alpha-D-ribose 1-diphosphate. 5-Phosphoribosylamine + Diphosphate + L-Glutamate <=> L-Glutamine + 5-Phospho-alpha-D-ribose 1-diphosphate + H2O (R01072, EC 2.4.2.14). Catalysed by amidophosphoribosyltransferase: purF (LL3_00691).
  L-Leucine <=> 4-Methyl-2-oxopentanoate. L-Leucine + H2O + NAD+ <=> 4-Methyl-2-oxopentanoate + Ammonia + NADH + H+ (R01088, EC 1.4.1.9). Catalysed by leucine dehydrogenase: bcd.
  L-Leucine <=> 4-Methyl-2-oxopentanoate. L-Leucine + 2-Oxoglutarate <=> 4-Methyl-2-oxopentanoate + L-Glutamate (R01090, EC 2.6.1.42). Catalysed by branched-chain amino acid aminotransferase: ybgE, ilvK.
  alpha-D-Glucose <=> beta-D-Glucose (R01602, EC 5.1.3.3). Catalysed by aldose 1-epimerase: yoxA (LL3_02031).
  beta-D-Glucose <=> beta-D-Glucose 6-phosphate. ATP + beta-D-Glucose <=> ADP + beta-D-Glucose 6-phosphate (R01600, EC 2.7.1.2). Catalysed by glucokinase: glcK.
  Apo-[acyl-carrier protein] <=> Acyl-carrier protein. CoA + Apo-[acyl-carrier protein] <=> Adenosine 3',5'-bisphosphate + Acyl-carrier protein (R01625, EC 2.7.8.7). Catalysed by holo-[acyl-carrier protein] synthase: acpS (LL3_00462).
  alpha-D-Glucose <=> alpha-D-Glucose 6-phosphate. ATP + alpha-D-Glucose <=> ADP + alpha-D-Glucose 6-phosphate (R01786, EC 2.7.1.2). Catalysed by glucokinase: glcK.
  N-Acetylornithine <=> N-Acetyl-L-glutamate 5-semialdehyde. N-Acetylornithine + 2-Oxoglutarate <=> N-Acetyl-L-glutamate 5-semialdehyde + L-Glutamate (R02283, EC 2.6.1.11). Catalysed by acetylornithine/N-succinyldiaminopimelate aminotransferase: argD (LL3_01201).
  N6-Acetyl-LL-2,6-diaminoheptanedioate <=> LL-2,6-Diaminoheptanedioate. N6-Acetyl-LL-2,6-diaminoheptanedioate + H2O <=> Acetate + LL-2,6-Diaminoheptanedioate (R02733, EC 3.5.1.47). Catalysed by N-acetyldiaminopimelate deacetylase: dapL (LL3_01523).
  (R,R)-Butane-2,3-diol <=> (R)-Acetoin. (R,R)-Butane-2,3-diol + NAD+ <=> (R)-Acetoin + NADH + H+ (R02946, EC 1.1.1.4). Catalysed by (R,R)-butanediol dehydrogenase / meso-butanediol dehydrogenase / diacetyl reductase: gutB (LL3_00159), bdhA (LL3_00661), gutB (LL3_01924).
  (S)-3-Hydroxybutanoyl-CoA <=> Crotonoyl-CoA. (S)-3-Hydroxybutanoyl-CoA <=> Crotonoyl-CoA + H2O (R03026, EC 4.2.1.150). Catalysed by short-chain-enoyl-CoA hydratase: yngF (LL3_02019).
  Links (S)-2-Methylbutanoyl-CoA and CoA. (S)-2-Methylbutanoyl-CoA + Enzyme N6-(dihydrolipoyl)lysine <=> CoA + [Dihydrolipoyllysine-residue (2-methylpropanoyl)transferase] S-(2-methylbutanoyl)dihydrolipoyllysine (R03174, EC 2.3.1.168). Catalysed by 2-oxoisovalerate dehydrogenase E2 component (dihydrolipoyl transacylase): bkdB (LL3_02589).
  5-Phosphoribosylamine <=> 5'-Phosphoribosylglycinamide. ATP + 5-Phosphoribosylamine + Glycine <=> ADP + Orthophosphate + 5'-Phosphoribosylglycinamide (R04144, EC 6.3.4.13). Catalysed by phosphoribosylamine---glycine ligase: purD (LL3_00695).
  5'-Phosphoribosylglycinamide <=> 5'-Phosphoribosyl-N-formylglycinamide. 10-Formyltetrahydrofolate + 5'-Phosphoribosylglycinamide <=> Tetrahydrofolate + 5'-Phosphoribosyl-N-formylglycinamide (R04325, EC 2.1.2.2). Catalysed by phosphoribosylglycinamide formyltransferase 1: purN (LL3_00693).
  5'-Phosphoribosyl-N-formylglycinamide <=> 2-(Formamido)-N1-(5'-phosphoribosyl)acetamidine. ATP + 5'-Phosphoribosyl-N-formylglycinamide + L-Glutamine + H2O <=> ADP + Orthophosphate + 2-(Formamido)-N1-(5'-phosphoribosyl)acetamidine + L-Glutamate (R04463, EC 6.3.5.3). Catalysed by phosphoribosylformylglycinamidine synthase subunit PurS: purS (LL3_00688); phosphoribosylformylglycinamidine synthase subunit PurQ / glutaminase: purQ; phosphoribosylformylglycinamidine synthase subunit PurL: purL (LL3_00690).
  2-(Formamido)-N1-(5'-phosphoribosyl)acetamidine <=> Aminoimidazole ribotide. ATP + 2-(Formamido)-N1-(5'-phosphoribosyl)acetamidine <=> ADP + Orthophosphate + Aminoimidazole ribotide (R04208, EC 6.3.3.1). Catalysed by phosphoribosylformylglycinamidine cyclo-ligase: purM (LL3_00692).
  Aminoimidazole ribotide <=> 5-Carboxyamino-1-(5-phospho-D-ribosyl)imidazole. ATP + Aminoimidazole ribotide + HCO3- <=> ADP + Orthophosphate + 5-Carboxyamino-1-(5-phospho-D-ribosyl)imidazole (R07404, EC 6.3.4.18). Catalysed by 5-(carboxyamino)imidazole ribonucleotide synthase: purK (LL3_00685).
  5-Carboxyamino-1-(5-phospho-D-ribosyl)imidazole <=> 1-(5-Phospho-D-ribosyl)-5-amino-4-imidazolecarboxylate (R07405, EC 5.4.99.18). Catalysed by 5-(carboxyamino)imidazole ribonucleotide mutase: purE (LL3_00684).
  1-(5-Phospho-D-ribosyl)-5-amino-4-imidazolecarboxylate <=> 1-(5'-Phosphoribosyl)-5-amino-4-(N-succinocarboxamide)-imidazole. ATP + 1-(5-Phospho-D-ribosyl)-5-amino-4-imidazolecarboxylate + L-Aspartate <=> ADP + Orthophosphate + 1-(5'-Phosphoribosyl)-5-amino-4-(N-succinocarboxamide)-imidazole (R04591, EC 6.3.2.6). Catalysed by phosphoribosylaminoimidazole-succinocarboxamide synthase: purC (LL3_00687).
  1-(5'-Phosphoribosyl)-5-amino-4-(N-succinocarboxamide)-imidazole <=> 1-(5'-Phosphoribosyl)-5-amino-4-imidazolecarboxamide. 1-(5'-Phosphoribosyl)-5-amino-4-(N-succinocarboxamide)-imidazole <=> Fumarate + 1-(5'-Phosphoribosyl)-5-amino-4-imidazolecarboxamide (R04559, EC 4.3.2.2). Catalysed by adenylosuccinate lyase: purB (LL3_00686).
  1-(5'-Phosphoribosyl)-5-amino-4-imidazolecarboxamide <=> 1-(5'-Phosphoribosyl)-5-formamido-4-imidazolecarboxamide. 10-Formyltetrahydrofolate + 1-(5'-Phosphoribosyl)-5-amino-4-imidazolecarboxamide <=> Tetrahydrofolate + 1-(5'-Phosphoribosyl)-5-formamido-4-imidazolecarboxamide (R04560, EC 2.1.2.3). Catalysed by phosphoribosylaminoimidazolecarboxamide formyltransferase / IMP cyclohydrolase: purH.
  5'-Phosphoribosylglycinamide <=> 5'-Phosphoribosyl-N-formylglycinamide. Formate + ATP + 5'-Phosphoribosylglycinamide <=> ADP + Orthophosphate + 5'-Phosphoribosyl-N-formylglycinamide (R06974, EC 6.3.1.21). Catalysed by phosphoribosylglycinamide formyltransferase 2: purT (LL3_00216).
  N6-Acetyl-LL-2,6-diaminoheptanedioate <=> N-Acetyl-L-2-amino-6-oxopimelate. N6-Acetyl-LL-2,6-diaminoheptanedioate + 2-Oxoglutarate <=> N-Acetyl-L-2-amino-6-oxopimelate + L-Glutamate (R04467, EC 2.6.1.-). Catalysed by aminotransferase: patA (LL3_01503).
  2-Octaprenyl-6-methoxy-1,4-benzoquinone <=> 2-Octaprenyl-3-methyl-6-methoxy-1,4-benzoquinone. 2-Octaprenyl-6-methoxy-1,4-benzoquinone + S-Adenosyl-L-methionine <=> 2-Octaprenyl-3-methyl-6-methoxy-1,4-benzoquinone + S-Adenosyl-L-homocysteine (R04990). Catalysed by demethylmenaquinone methyltransferase / 2-methoxy-6-polyprenyl-1,4-benzoquinol methylase: menH.
  meso-2,3-Butanediol <=> (S)-Acetoin. meso-2,3-Butanediol + NAD+ <=> (S)-Acetoin + NADH + H+ (R10504, EC 1.1.1.-). Catalysed by (R,R)-butanediol dehydrogenase / meso-butanediol dehydrogenase / diacetyl reductase: gutB, bdhA.
  Links Sinigrin and Sinigrin-6-phosphate. Sinigrin + Protein N(pi)-phospho-L-histidine <=> Sinigrin-6-phosphate + Protein histidine (R13791, EC 2.7.1.-). Catalysed by beta-glucoside PTS system EIICBA component: bglP (LL3_04072).
  UDP-glucose <=> D-Glucose 1-phosphate. UTP + D-Glucose 1-phosphate <=> Diphosphate + UDP-glucose (R00289, EC 2.7.7.9). Catalysed by UTP--glucose-1-phosphate uridylyltransferase: yngB (LL3_02016), gtaB (LL3_03703).
  D-Fructose <=> D-Fructose 6-phosphate. ATP + D-Fructose <=> ADP + D-Fructose 6-phosphate (R00760, EC 2.7.1.4). Catalysed by fructokinase: ydjE (LL3_00651), gmuE (LL3_04021).
  Sucrose <=> D-Fructose. Sucrose + H2O <=> D-Fructose + D-Glucose (R00801, EC 3.2.1.20, 3.2.1.26). Catalysed by alpha-glucosidase: yugT (LL3_03193); beta-fructofuranosidase: LL3_03594, sacA (LL3_03947).
  (S)-3-Methyl-2-oxopentanoic acid + Enzyme N6-(lipoyl)lysine <=> [Dihydrolipoyllysine-residue (2-methylpropanoyl)transferase] S-(2-methylbutanoyl)dihydrolipoyllysine + CO2 (R04225, EC 1.2.4.4). Catalysed by 2-oxoisovalerate dehydrogenase E1 component subunit alpha: bkdA (LL3_02591); 2-oxoisovalerate dehydrogenase E1 component subunit beta: bkdA (LL3_02590).
  Prephytoene diphosphate <=> all-trans-Phytoene + Diphosphate (R07270, EC 2.5.1.32). Catalysed by 15-cis-phytoene synthase: yisP.
  Enzyme N6-(dihydrolipoyl)lysine + NAD+ <=> Enzyme N6-(lipoyl)lysine + NADH + H+ (R07618, EC 1.8.1.4). Catalysed by dihydrolipoyl dehydrogenase: acoL, pdhD, lpdV.
  Sinigrin-6-phosphate + H2O <=> Allyl isothiocyanate + Sulfate + D-Glucose 6-phosphate (R13792, EC 3.2.1.86). Catalysed by 6-phospho-beta-glucosidase: bglC (LL3_00314), bglA (LL3_02135), gmuD (LL3_04020), bglH (LL3_04071).

[Other genes on the map]
  nos (LL3_00786): nitric oxide synthase oxygenase [K00491; EC 1.14.14.47]
  plsX (LL3_01749): phosphate:acyl-ACP acyltransferase [K03621; EC 2.3.1.274]
  lytD (LL3_03711): exported N-acetylglucosaminidase (major autolysin) (CWBP90) [K23989; EC 3.2.1.96]

[Modules complete in this genome]
  Valine/isoleucine biosynthesis, pyruvate => valine / 2-oxobutanoate => isoleucine (M00019)
  Cysteine biosynthesis, serine => cysteine (M00021)
  Shikimate pathway, phosphoenolpyruvate + erythrose-4P => chorismate (M00022)
  Riboflavin biosynthesis, plants and bacteria, GTP => riboflavin/FMN/FAD (M00125)
  C10-C20 isoprenoid biosynthesis, bacteria (M00364)
  Histidine biosynthesis, PRPP => histidine (M00026)
  Menaquinone biosynthesis, chorismate (+ polyprenyl-PP) => menaquinol (M00116)
  Pantothenate biosynthesis, valine/L-aspartate => pantothenate (M00119)
  Threonine biosynthesis, aspartate => homoserine => threonine (M00018)
  C5 isoprenoid biosynthesis, non-mevalonate pathway (M00096)
  Leucine biosynthesis, 2-oxoisovalerate => 2-oxoisocaproate (M00432)
  Siroheme biosynthesis, glutamyl-tRNA => siroheme (M00846)
  dTDP-L-Rha biosynthesis, Glc-1P => dTDP-L-Rha (M00793)
  Bacilysin biosynthesis, prephenate => bacilysin (M00787)

[Related pathways]
  Ascorbate and aldarate metabolism; Ubiquinone and other terpenoid-quinone biosynthesis; Alanine, aspartate and glutamate metabolism; Glycine, serine and threonine metabolism; Cysteine and methionine metabolism; Valine, leucine and isoleucine degradation; Valine, leucine and isoleucine biosynthesis; Penicillin and cephalosporin biosynthesis; Phenylalanine, tyrosine and tryptophan biosynthesis; Polyketide sugar unit biosynthesis; Acarbose and validamycin biosynthesis; alpha-Linolenic acid metabolism; Glyoxylate and dicarboxylate metabolism; Pantothenate and CoA biosynthesis; Terpenoid backbone biosynthesis; Biosynthesis of various antibiotics; Biosynthesis of various plant secondary metabolites; Biosynthesis of siderophore group nonribosomal peptides
